# De Novo Triacylglycerol Biosynthesis TG(18:0/20:3(5Z,8Z,11Z)/22:4(7Z,10Z,13Z,16Z)) (SMP0074751, PW075767)

Organism: Bos taurus
Category: Metabolic

## Summary
A triglyceride (TG, triacylglycerol, TAG, or triacylglyceride) is an ester derived from glycerol and three fatty acids. Triglycerides are the main constituents of body fat in humans and other animals, as well as vegetable fat. They are also present in the blood to enable the bidirectional transference of adipose fat and blood glucose from the liver, and are a major component of human skin oils (Wikipedia). De novo biosynthesis of triglycerides is also known as the phosphatidic acid pathway, and it is mainly associated with the liver and adipose tissue. All membrane-localized enzymes are coloured dark green in the image. First, dihydroxyacetone phosphate (or glycerone phosphate) from glycolysis is used by the cytosolic enzyme glycerol-3-phosphate dehydrogenase [NAD(+)] to synthesize sn-glycerol 3-phosphate. Second, the mitochondrial outer membrane enzyme glycerol-3-phosphate acyltransferase esterifies an acyl-group to the sn-1 position of sn-glycerol 3-phosphate to form 1-acyl-sn-glycerol 3-phosphate (lysophosphatidic acid or LPA). The next three steps are localized to the endoplasmic reticulum membrane. The enzyme 1-acyl-sn-glycerol-3-phosphate acyltransferase converts LPA into phosphatidic acid (1,2-diacyl-sn-glycerol 3-phosphate) by esterifying an acyl-group to the sn-2 position of the glycerol backbone. Next, magnesium-dependent phosphatidate phosphatase catalyzes the conversion of phosphatidic acid into diacylglycerol. Last, the enzyme diacylglycerol O-acyltransferase synthesizes triacylglycerol from diacylglycerol and a fatty acyl-CoA.

## Reactions and transport
1. NADH + Dihydroxyacetone phosphate + Hydrogen Ion => NAD + Glycerol 3-phosphate; enzyme: Glycerol-3-phosphate dehydrogenase [NAD(+)], cytoplasmic (GPD1)
2. Stearoyl-CoA + Glycerol 3-phosphate => Coenzyme A + LPA(18:0/0:0); enzyme: Dihydroxyacetone phosphate acyltransferase (GNPAT)
3. Transport: LPA(18:0/0:0) [Mitochondrial Outer Membrane] => LPA(18:0/0:0) [Endoplasmic Reticulum Membrane]
4. LPA(18:0/0:0) + Meadoyl-CoA => Coenzyme A + PA(18:0/20:3(5Z,8Z,11Z)); enzyme: 1-acyl-sn-glycerol-3-phosphate acyltransferase alpha (AGPAT1)
5. Water + PA(18:0/20:3(5Z,8Z,11Z)) => DG(18:0/20:3(5Z,8Z,11Z)/0:0) + Phosphate; enzyme: Lipin 1 (LPIN1)
6. DG(18:0/20:3(5Z,8Z,11Z)/0:0) + Adrenoyl-CoA => Coenzyme A + TG(18:0/20:3(5Z,8Z,11Z)/22:4(7Z,10Z,13Z,16Z)); enzyme: Diacylglycerol O-acyltransferase 1 (DGAT1)

## Linked pathways
Glycolysis via Dihydroxyacetone phosphate

## Proteins
Glycerol-3-phosphate dehydrogenase [NAD(+)], cytoplasmic (GPD1, Q5EA88); Dihydroxyacetone phosphate acyltransferase (GNPAT, A4IF87); Lipin 1 (LPIN1, E1BPE8); Diacylglycerol O-acyltransferase 1 (DGAT1, Q8MK44); 1-acyl-sn-glycerol-3-phosphate acyltransferase alpha (AGPAT1, Q95JH2)

## Metabolites
Adrenoyl-CoA; Coenzyme A; DG(18:0/20:3(5Z,8Z,11Z)/0:0); Dihydroxyacetone phosphate; Glycerol 3-phosphate; Hydrogen Ion; LPA(18:0/0:0); Meadoyl-CoA; NAD; NADH; PA(18:0/20:3(5Z,8Z,11Z)); Phosphate; Stearoyl-CoA; TG(18:0/20:3(5Z,8Z,11Z)/22:4(7Z,10Z,13Z,16Z)); Water